# Fatty acid degradation - Listeria monocytogenes N53-1 (serotype 1/2a)
KEGG pathway lmob00071
Organism: Listeria monocytogenes N53-1 (serotype 1/2a) (Prokaryotes > Bacteria > Bacilli > Listeria)
Projected from a reference pathway through KEGG orthologs, so not all of it need apply to this organism.
Class: Metabolism > Lipid metabolism

Reactions
  3-Oxohexanoyl-CoA <=> Butanoyl-CoA + Acetyl-CoA. Acetyl-CoA + Butanoyl-CoA <=> CoA + 3-Oxohexanoyl-CoA (R01177, EC 2.3.1.9). Catalysed by acetyl-CoA C-acetyltransferase: BN419_1656.
  Acetoacetyl-CoA <=> Acetyl-CoA. 2 Acetyl-CoA <=> CoA + Acetoacetyl-CoA (R00238, EC 2.3.1.9). Catalysed by acetyl-CoA C-acetyltransferase: BN419_1656.
  Primary alcohol <=> Aldehyde. Primary alcohol + NAD+ <=> Aldehyde + NADH + H+ (R00623, EC 1.1.1.1). Catalysed by acetaldehyde dehydrogenase / alcohol dehydrogenase: BN419_1925.
